KBase model GCF_000730245.1: Transport
Organism: endosymbiont of Acanthamoeba sp. UWC8
39 reactions and 14 genes.
The model file names no subsystems; reactions are grouped by the subsystem or pathway that their identifiers have in BiGG, VMH, KEGG or MetaCyc, so a group may be only a fragment of its pathway.

- H2O [cytosol] + ATP [cytosol] + Pb [cytosol] -> ADP [cytosol] + Phosphate [cytosol] + H+ [cytosol] + Pb [extracellular space]. Lead (Pb+2) ABC transporter, encoded by I862_RS00575.
- H2O [cytosol] + ATP [cytosol] + L-alanylglycine [extracellular space] -> ADP [cytosol] + Phosphate [cytosol] + H+ [cytosol] + L-alanylglycine [cytosol]. oligopeptide-transporting ATPase (EC 3.6.3.23, 3.A.1.5.-), encoded by I862_RS01925 and I862_RS01980.
- H2O [cytosol] + ATP [cytosol] + ala-L-Thr-L [extracellular space] -> ADP [cytosol] + Phosphate [cytosol] + H+ [cytosol] + ala-L-Thr-L [cytosol]. Dipeptide transport via ABC system (ala-thr) (EC 3.A.1.5.-), encoded by I862_RS01925 and I862_RS01980.
- H2O [cytosol] + ATP [cytosol] + ala-L-glu-L [extracellular space] -> ADP [cytosol] + Phosphate [cytosol] + H+ [cytosol] + ala-L-glu-L [cytosol]. Dipeptide transport via ABC system (ala-glu) (EC 3.A.1.5.-), encoded by I862_RS01925 and I862_RS01980.
- H2O [cytosol] + ATP [cytosol] + Cys-Gly [extracellular space] -> ADP [cytosol] + Phosphate [cytosol] + H+ [cytosol] + Cys-Gly [cytosol]. oligopeptide-transporting ATPase (EC 3.6.3.23, 3.A.1.5.-), encoded by I862_RS01925 and I862_RS01980.
- H2O [cytosol] + ATP [cytosol] + Gly-Met [extracellular space] -> ADP [cytosol] + Phosphate [cytosol] + H+ [cytosol] + Gly-Met [cytosol]. oligopeptide-transporting ATPase (EC 3.6.3.23, 3.A.1.5.-), encoded by I862_RS01925 and I862_RS01980.
- 0.5 O2 [cytosol] + 2.5 H+ [cytosol] + Ubiquinol-8 [cytosol] -> H2O [cytosol] + 2.5 H+ [extracellular space] + Ubiquinone-8 [cytosol]. cytochrome oxidase bo3 (ubiquinol-8: 2.5 protons), encoded by (I862_RS04830 and I862_RS04825) or I862_RS03125 or (I862_RS00830 and I862_RS00825).
- H2O [cytosol] + ATP [cytosol] + ala-L-asp-L [extracellular space] -> ADP [cytosol] + Phosphate [cytosol] + H+ [cytosol] + ala-L-asp-L [cytosol]. oligopeptide-transporting ATPase (EC 3.6.3.23, 3.A.1.5.-), encoded by I862_RS01925 and I862_RS01980.
- H2O [cytosol] + ATP [cytosol] + Gly-Phe [extracellular space] -> ADP [cytosol] + Phosphate [cytosol] + H+ [cytosol] + Gly-Phe [cytosol]. Gly-Phe ABC transporters (EC 3.A.1.5.-), encoded by I862_RS01925 and I862_RS01980.
- H2O [cytosol] + ATP [cytosol] + Gly-Cys [extracellular space] -> ADP [cytosol] + Phosphate [cytosol] + H+ [cytosol] + Gly-Cys [cytosol]. Gly-Cys ABC transporters (EC 3.A.1.5.-), encoded by I862_RS01925 and I862_RS01980.
- H2O [cytosol] + ATP [cytosol] + Gly-Gln [extracellular space] -> ADP [cytosol] + Phosphate [cytosol] + H+ [cytosol] + Gly-Gln [cytosol]. oligopeptide-transporting ATPase (EC 3.6.3.23, 3.A.1.5.-), encoded by I862_RS01925 and I862_RS01980.
- L-Malate [extracellular space] + Na+ [extracellular space] <-> L-Malate [cytosol] + Na+ [cytosol]. Na+/malate symporter, encoded by I862_RS02275.
- H+ [extracellular space] + L-Malate [extracellular space] <-> H+ [cytosol] + L-Malate [cytosol]. Maltose permease MAL31 (EC 2.A.56.-.-), encoded by I862_RS02275.
- Zn2+ [cytosol] + H+ [extracellular space] + K+ [extracellular space] <-> Zn2+ [extracellular space] + H+ [cytosol] + K+ [cytosol]. ZN2t4, encoded by I862_RS00370.
- H2O [cytosol] + ATP [cytosol] + Gly-Tyr [extracellular space] -> ADP [cytosol] + Phosphate [cytosol] + H+ [cytosol] + Gly-Tyr [cytosol]. Gly-Try ABC transporters (EC 3.A.1.5.-), encoded by I862_RS01925 and I862_RS01980.
- H+ [cytosol] + Na+ [extracellular space] <-> H+ [extracellular space] + Na+ [cytosol]. Proton sodium antiport, encoded by I862_RS07265 and I862_RS02790.
- Co2+ [cytosol] <-> Co2+ [extracellular space]. cobalt transport in/out via permease (no H+), encoded by I862_RS06025.
- 2-Oxoglutarate [extracellular space] + H+ [extracellular space] <-> 2-Oxoglutarate [cytosol] + H+ [cytosol]. Transport of a-ketoglutarate, extracellular (EC 2.A.1.6.-), encoded by I862_RS02275.
- H2O [cytosol] + ATP [cytosol] + Ala-Leu [extracellular space] -> ADP [cytosol] + Phosphate [cytosol] + H+ [cytosol] + Ala-Leu [cytosol]. oligopeptide-transporting ATPase (EC 3.6.3.23, 3.A.1.5.-), encoded by I862_RS01925 and I862_RS01980.
- H+ [extracellular space] + K+ [extracellular space] + Cd2+ [cytosol] <-> H+ [cytosol] + K+ [cytosol] + Cd2+ [extracellular space]. cadminum transport out via antiport, encoded by I862_RS00370.
- H2O [cytosol] + ATP [cytosol] + gly-asp-L [extracellular space] -> ADP [cytosol] + Phosphate [cytosol] + H+ [cytosol] + gly-asp-L [cytosol]. oligopeptide-transporting ATPase (EC 3.6.3.23), encoded by I862_RS01925 and I862_RS01980.
- H2O [cytosol] + ATP [cytosol] + gly-pro-L [extracellular space] -> ADP [cytosol] + Phosphate [cytosol] + H+ [cytosol] + gly-pro-L [cytosol]. Dipeptide transport via ABC system (gly-pro-L) (EC 3.A.1.5.-), encoded by I862_RS01925 and I862_RS01980.
- H2O [cytosol] + ATP [cytosol] + Gly-Leu [extracellular space] -> ADP [cytosol] + Phosphate [cytosol] + H+ [cytosol] + Gly-Leu [cytosol]. Gly-Leu ABC transporters (EC 3.A.1.5.-), encoded by I862_RS01925 and I862_RS01980.
- O2 [extracellular space] <-> O2 [cytosol]. O2 transport via diffusion, no gene assigned.
- H2O [cytosol] + ATP [cytosol] + gly-glu-L [extracellular space] -> ADP [cytosol] + Phosphate [cytosol] + H+ [cytosol] + gly-glu-L [cytosol]. Dipeptide transport via ABC system (gly-glu), encoded by I862_RS01925 and I862_RS01980.
- H2O [cytosol] + ATP [cytosol] + Ala-Gln [extracellular space] -> ADP [cytosol] + Phosphate [cytosol] + H+ [cytosol] + Ala-Gln [cytosol]. oligopeptide-transporting ATPase (EC 3.6.3.23, 3.A.1.5.-), encoded by I862_RS01925 and I862_RS01980.
- H2O [cytosol] + ATP [cytosol] + met-L-ala-L [extracellular space] -> ADP [cytosol] + Phosphate [cytosol] + H+ [cytosol] + met-L-ala-L [cytosol]. Dipeptide transport via ABC system (met-ala) (EC 3.A.1.5.-), encoded by I862_RS01925 and I862_RS01980.
- H2O [cytosol] + ATP [cytosol] + gly-asn-L [extracellular space] -> ADP [cytosol] + Phosphate [cytosol] + H+ [cytosol] + gly-asn-L [cytosol]. Dipeptide transport via ABC system (gly-asn) (EC 3.A.1.5.-), encoded by I862_RS01925 and I862_RS01980.
- H2O [cytosol] + ATP [cytosol] + Ala-His [extracellular space] -> ADP [cytosol] + Phosphate [cytosol] + H+ [cytosol] + Ala-His [cytosol]. oligopeptide-transporting ATPase (EC 3.6.3.23, 3.A.1.5.-), encoded by I862_RS01925 and I862_RS01980.
- CO2 [extracellular space] <-> CO2 [cytosol]. CO2 transporter via diffusion, no gene assigned.
- Cl- [extracellular space] -> Cl- [cytosol]. chlorideion transport out via diffusion, no gene assigned.
- Sulfate [extracellular space] + H+ [extracellular space] -> Sulfate [cytosol] + H+ [cytosol]. sulfate transport in via proton symport (EC 2.A.53.-.-), no gene assigned.
- NH3 [extracellular space] -> NH3 [cytosol]. Ammonia transport via diffusion, no gene assigned.
- H2O [cytosol] + ATP [cytosol] + Cu2+ [extracellular space] -> ADP [cytosol] + Phosphate [cytosol] + Cu2+ [cytosol] + H+ [cytosol]. Copper transport via ABC system, encoded by I862_RS00575.
- H2O [cytosol] + ATP [cytosol] + Cu2+ [cytosol] -> ADP [cytosol] + Phosphate [cytosol] + Cu2+ [extracellular space] + H+ [cytosol]. Copper-transporting ATPase (EC 3.6.3.-, 3.6.3.4, 3.A.3.-.-), encoded by I862_RS00575.
- H2O [cytosol] + ATP [cytosol] + Mg [extracellular space] -> ADP [cytosol] + Phosphate [cytosol] + H+ [cytosol] + Mg [cytosol]. Mg2+-importing ATPase (EC 3.6.3.2, 7.2.2.m), no gene assigned.
- Mg [cytosol] <-> Mg [extracellular space]. magnesium transport in/out via permease (no H+) (EC 1.A.35.-.-), encoded by I862_RS06025.
- L-Proline [cytosol] <-> L-Proline [extracellular space]. EX_pro_L_e, encoded by I862_RS05685.
- H+ [extracellular space] + L-Proline [extracellular space] <-> H+ [cytosol] + L-Proline [cytosol]. L-proline transport in via proton symport, encoded by I862_RS05685.